One subsystem of KBase model GCF_000309885.1, a genome-scale metabolic model of Thermus oshimai JL-2: 4 reactions and 6 genes.
The model file names no subsystems; reactions are grouped by the subsystem or pathway that their identifiers have in BiGG, VMH, KEGG or MetaCyc, so a group may be only a fragment of its pathway.

1. 2C-methyl-D-erythritol 2,4 cyclodiphosphate dehydratase
   NADH + H+ + 2-C-methyl-D-erythritol2-4-cyclodiphosphate → H2O + NAD + 1-Hydroxy-2-methyl-2-butenyl 4-diphosphate  (cytosol)
   Genes: ispG [THEOS_RS01030]

2. thiazole phosphate synthesis
   ATP + L-Tyrosine + L-Cysteine + 1-deoxy-D-xylulose5-phosphate → H2O + CO2 + PPi + AMP + L-Alanine + 2 H+ + 4-Methyl-5--2-phosphoethyl-thiazole + 4-Hydroxy-benzylalcohol  (cytosol)
   Genes: thiS [THEOS_RS11385] and THEOS_RS11380 and THEOS_RS02470 and THEOS_RS08735

3. Cobalt-precorrin-2 C(20)-methyltransferase, EC 2.1.1.151
   S-Adenosyl-L-methionine + 2 H+ + Cobalt-precorrin 2 ⇌ S-Adenosyl-homocysteine + Cobalt-precorrin 3  (cytosol)
   Genes: THEOS_RS11500

4. S-adenosylmethione:2-demethylmenaquinone methyltransferase
   S-Adenosyl-L-methionine + 2-Demethylmenaquinone 8 → S-Adenosyl-homocysteine + H+ + Menaquinone 8  (cytosol)

Subsystem: Cofactor and Prosthetic Group Biosynthesis